Reactions with no subsystem in an organism or community that the file does not name
Subsystem of SRR9219833.asm1 (Gibbons-Lab/2021_microbiome_course_data), a genome-scale metabolic model of an organism or community that the file does not name. It holds 46 reactions and 29 genes.

- NADH + Phenylacetaldehyde ⇌ NAD+ + Phenylethyl alcohol in the cytosol. Aryl alcohol dehydrogenase, encoded by k141_16_383.
- N6 Acetyl LL 2 6 diaminoheptanedioate + H2O + H+ → LL-2,6-Diaminoheptanedioate + Acetate in the cytosol. Acetyl diaminopimelate deacetylase, encoded by k141_30_20.
- O Acetyl L homoserine + L-Cysteine ⇌ Acetate + L-Cystathionine + H+ in the cytosol. Metb1 (rev), encoded by k141_16_40.
- 5-amino-1-(5-phospho-D-ribosyl)imidazole + S-Adenosyl-L-methionine → 4-Amino-2-methyl-5-phosphomethylpyrimidine + Carbon monoxide + 5'-Deoxyadenosine + Formate + H+ + L-Methionine in the cytosol. Phosphomethylpyrimidine synthase, encoded by k141_16_340.
- 4-Amino-2-methyl-5-phosphomethylpyrimidine + ATP → 2-Methyl-4-amino-5-hydroxymethylpyrimidine diphosphate + ADP + H+ in the cytosol. 4-amino-5-hydroxymethyl-2-methylpyrimidine 5-phosphotransferase (ATP), no gene assigned.
- 0.000223 10-Formyltetrahydrofolate + 0.513689 L-Alanine + 0.000223 S-Adenosyl-L-methionine + 0.295792 L-Arginine + 0.241055 L-Asparagine + 0.241055 L-Aspartate + 54.1248 ATP + 0.005205 Calcium + 0.005205 Chloride + 0.000576 CoA + 0.0001 Co2+ + 0.133508 CTP + 0.000709 Copper + 0.09158 L-Cysteine + 0.026166 DATP + 0.027017 DCTP + 0.027017 DGTP + 0.026166 DTTP + 0.000223 FAD + 0.006715 Fe2+ + 0.007808 Iron (Fe3+) + 0.26316 L-Glutamine + 0.26316 L-Glutamate + 0.612638 Glycine + 0.215096 GTP + 48.6015 H2O + 0.094738 L-Histidine + 0.290529 L-Isoleucine + 0.195193 Potassium + 0.450531 L-Leucine + 0.343161 L-Lysine + 0.153686 L-Methionine + 0.008675 Magnesium + 0.000223 5,10-Methylenetetrahydrofolate + 0.000691 Manganese + 0.0001 Menaquinol 8 + 0.001831 NAD+ + 0.000447 NADP+ + 0.185265 L-Phenylalanine + 0.221055 L-Proline + 0.000223 Pyridoxal 5'-phosphate + 0.000223 Riboflavin C17H20N4O6 + 0.215792 L-Serine + 0.004338 Sulfate + 0.000223 5,6,7,8-Tetrahydrofolate + 0.000223 Thiamine diphosphate + 0.253687 L-Threonine + 0.056843 L-Tryptophan + 0.137896 L-Tyrosine + 0.1 Undecaprenyl-diphospho-N-acetylmuramoyl-(N-acetylglucosamine)-L-ala-D-glu-meso-2,6-diaminopimeloyl-D-ala-D-ala + 0.144104 UTP + 0.423162 L-Valine + 0.000341 Zinc → 53.95 ADP + 53.95 H+ + 53.9457 Phosphate + 0.773903 Diphosphate in the cytosol. Biomass reaction, no gene assigned.
- 5-amino-1-(5-phospho-D-ribosyl)imidazole + ATP + CO2 + H2O → 5-Carboxyamino-1-(5-phospho-D-ribosyl)imidazole + ADP + 2 H+ + Phosphate in the cytosol. Phosphoribosylaminoimidazole carboxylase, encoded by k141_16_52.
- 5-Carboxyamino-1-(5-phospho-D-ribosyl)imidazole → 5-amino-1-(5-phospho-D-ribosyl)imidazole-4-carboxylate in the cytosol. Phosphoribosylaminoimidazole carboxymutase, encoded by k141_16_51.
- Chorismate + Ammonia → Anthranilate + H2O + Pyruvate in the cytosol. Anthranilate synthase (NH3), encoded by k141_16_463 and k141_39_51.
- 2 H+ + Pyruvate + Thiamine diphosphate → 2-(alpha-Hydroxyethyl)thiamine diphosphate + CO2 in the cytosol. Pyruvate acetaldehydetransferase (decarboxylating), encoded by k141_39_250 and k141_39_251.
- 2-(alpha-Hydroxyethyl)thiamine diphosphate + 2-Oxobutanoate → (S)-2-Aceto-2-hydroxybutanoate + H+ + Thiamine diphosphate in the cytosol. 2-aceto-2-hydroxybutanoate synthase, encoded by k141_39_250 and k141_39_251.
- 2-(alpha-Hydroxyethyl)thiamine diphosphate ⇌ Acetaldehyde + Thiamine diphosphate in the cytosol. PDC, no gene assigned.
- 2-(alpha-Hydroxyethyl)thiamine diphosphate + Pyruvate → (S)-2-Acetolactate + H+ + Thiamine diphosphate in the cytosol. Acetolactate synthase, encoded by k141_39_250 and k141_39_251.
- L-Asparagine + H2O → L-Aspartate + H+ + Ammonia in the cytosol. L-asparaginase, encoded by k141_30_212.
- ATP + Ammonia + UTP → ADP + CTP + H+ + Phosphate in the cytosol. CTP synthase (NH3), encoded by k141_16_275.
- L-Cysteine + H+ + NADPH → L-Alanine + Hydrogen sulfide + NADP+ in the cytosol. Cysteine lyase (nadph), encoded by k141_16_280. MetaNetX MNXR97005.
- 2 5 Diamino 6 hydroxy 4 5 phosphoribosylamino pyrimidine + H2O → 5-Amino-6-(5'-phosphoribosylamino)uracil + Ammonia in the cytosol. Diaminohydroxyphosphoribosylaminopyrimidine deaminase, encoded by k141_39_461.
- N2-Formyl-N1-(5-phospho-D-ribosyl)glycinamide + 2 H+ + 5,6,7,8-Tetrahydrofolate → N1-(5-Phospho-D-ribosyl)glycinamide + H2O + 5,10-Methenyltetrahydrofolate in the cytosol. FGFT, encoded by k141_16_68.
- Flavodoxin (oxidized) - obsolete + H+ + NADPH → Flavodoxin (reduced) - obsolete + NADP+ in the cytosol. Flavodoxin reductase (NADPH) (EC 1.19.1.1), no gene assigned. KEGG R11485; MetaNetX MNXR99598.
- D-Galactose ⇌ Alpha D galactose in the cytosol. Aldose 1 epimerase, no gene assigned.
- Alpha D galactose + ATP → ADP + Alpha-D-Galactose 1-phosphate + H+ in the cytosol. Galactokinase, encoded by k141_38_44.
- ATP + L-Glutamate + Ammonia → ADP + L-Glutamine + Phosphate in the cytosol. Glutamine synthetase, encoded by k141_16_532.
- ATP + L-Glutamate + TRNA (Glu) → AMP + L-Glutamyl-tRNA(Glu) + Diphosphate in the cytosol. Glutamyl tRNA synthetase, encoded by k141_39_210.
- Glycine + H2O + O2 → Glyoxylate + Hydrogen peroxide + H+ + Ammonia in the cytosol. Glycine oxidase, encoded by k141_39_104.
- Glutaredoxin (oxidized) + 2 Reduced glutathione → Glutaredoxin (reduced) + Oxidized glutathione in the cytosol. Glutaredoxin reductase (EC 1.8.4.2), no gene assigned. MetaNetX MNXR100431.
- H+ + Bicarbonate ⇌ Carbonic acid in the cytosol. Carboxylic acid dissociation, spontaneous (no gene). MetaNetX MNXR138494.
- L-Histidinol + NAD+ → 2 H+ + L-Histidinal + NADH in the cytosol. Histidinol dehydrogenase, encoded by k141_30_162.
- H2O + L-Histidinal + NAD+ → H+ + L-Histidine + NADH in the cytosol. Histidinal dehydrogenase, encoded by k141_30_162.
- H2O + 4 Porphobilinogen → 4 H+ + Hydroxymethylbilane + 4 Ammonia in the cytosol. Hydroxymethylbilane synthase, no gene assigned.
- 2-C-methyl-D-erythritol 2,4-cyclodiphosphate + 2 Reduced ferredoxin + H+ → 2 Oxidized ferredoxin + 1-hydroxy-2-methyl-2-(E)-butenyl 4-diphosphate + H2O in the cytosol. 2C-methyl-D-erythritol 2,4 cyclodiphosphate dehydratase (FRDX), encoded by k141_30_197.
- Hydrogen peroxide + H+ + NADH → 2 H2O + NAD+ in the cytosol. NADH peroxidase (EC 1.11.1.1), encoded by k141_13_31 or (k141_13_30 and k141_13_31). Rhea 18509, 18510; KEGG R00090; MetaNetX MNXR101879.
- Farnesyl diphosphate + 4 Isopentenyl diphosphate → All-trans-Heptaprenyl diphosphate + 4 Diphosphate in the cytosol. Prenyl transferase, encoded by k141_30_50.
- L-Threonine → 2-Oxobutanoate + H+ + Ammonia in the cytosol. L-threonine deaminase, encoded by k141_26_4.
- C'-(3-Indolyl)-glycerol 3-phosphate → Glyceraldehyde 3-phosphate + Indole in the cytosol. Tryptophan synthase, encoded by k141_16_461 and k141_16_462.
- Indole + L-Serine ⇌ H2O + L-Tryptophan in the cytosol. Tryptophan synthase, encoded by k141_16_461 and k141_16_462.
- Indolepyruvate + L-Phenylalanine ⇌ Phenylpyruvate + L-Tryptophan in the cytosol. Aromatic amino acid aminotransferase phenylalanine, encoded by k141_13_19.
- 4-Methyl-2-oxopentanoate + L-Phenylalanine ⇌ L-Leucine + Phenylpyruvate in the cytosol. Aromatic amino acid aminotransferase phenylalanine, encoded by k141_13_19.
- 4-Methyl-2-oxopentanoate + L-Tryptophan ⇌ Indolepyruvate + L-Leucine in the cytosol. Aromatic amino acid aminotransferase tryptophan, encoded by k141_13_19.
- (S)-3-Methyl-2-oxopentanoate + L-Tryptophan ⇌ L-Isoleucine + Indolepyruvate in the cytosol. Aromatic amino acid aminotransferase tryptophan, encoded by k141_13_19.
- (S)-3-Methyl-2-oxopentanoate + L-Phenylalanine ⇌ L-Isoleucine + Phenylpyruvate in the cytosol. Aromatic amino acid aminotransferase phenylalanine, encoded by k141_13_19.
- (S)-3-Methyl-2-oxopentanoate + L-Tyrosine ⇌ 3-(4-Hydroxyphenyl)pyruvate + L-Isoleucine in the cytosol. Aromatic amino acid aminotransferase tyrosine, encoded by k141_13_19.
- 4-Methyl-2-oxopentanoate + L-Tyrosine ⇌ 3-(4-Hydroxyphenyl)pyruvate + L-Leucine in the cytosol. Aromatic amino acid aminotransferase tyrosine, encoded by k141_13_19.
- Phenylpyruvate + L-Tyrosine ⇌ 3-(4-Hydroxyphenyl)pyruvate + L-Phenylalanine in the cytosol. Aromatic amino acid aminotransferase tyrosine, encoded by k141_13_19.
- Indolepyruvate + L-Tyrosine ⇌ 3-(4-Hydroxyphenyl)pyruvate + L-Tryptophan in the cytosol. Aromatic amino acid aminotransferase tyrosine, encoded by k141_13_19.
- O2 + L-Phenylalanine → CO2 + H2O + 2 Phenylacetamide in the cytosol. L-phenylalanine oxidoreductase (decarboxylating), no gene assigned.
- H2O + 2 Phenylacetamide → H+ + Ammonia + Phenylacetic acid in the cytosol. Amidase, encoded by k141_43_51.

Genes: k141_16_383, k141_39_250, k141_39_251, k141_30_20, k141_16_340, k141_16_52, k141_16_51, k141_43_51, k141_16_463, k141_39_51, k141_30_212, k141_16_275, k141_16_280, k141_39_461, k141_16_68, k141_38_44, k141_16_532, k141_39_210, k141_39_104, k141_30_162, k141_30_197, k141_16_40, k141_13_31, k141_13_30, k141_30_50, k141_26_4, k141_16_461, k141_16_462, k141_13_19